Streptomycin biosynthesis - Campylobacter jejuni subsp. jejuni MTVDSCj20
KEGG pathway cjv00521
Organism: Campylobacter jejuni subsp. jejuni MTVDSCj20 (Prokaryotes > Bacteria > Campylobacterota > Campylobacter)
Derived from the reference map by orthology, which does not show that the pathway is active here.
Class: Metabolism > Biosynthesis of other secondary metabolites

dTDP-L-Rha biosynthesis, Glc-1P => dTDP-L-Rha (module M00793, partly present):
1) D-Glucose 1-phosphate => dTDP-glucose. dTTP + D-Glucose 1-phosphate <=> Diphosphate + dTDP-glucose (R02328, EC 2.7.7.24). Catalysed by glucose-1-phosphate thymidylyltransferase: MTVDSCj20_1139.
2) dTDP-glucose => dTDP-4-oxo-6-deoxy-D-glucose. dTDP-glucose <=> dTDP-4-oxo-6-deoxy-D-glucose + H2O (R06513, EC 4.2.1.46). Catalysed by dTDP-glucose 4,6-dehydratase: MTVDSCj20_1140.
3) dTDP-4-oxo-6-deoxy-D-glucose => dTDP-4-dehydro-beta-L-rhamnose. Reaction R06514. No gene is listed for this step.
4) dTDP-4-dehydro-beta-L-rhamnose => dTDP-L-rhamnose. Reaction R02777. No gene is listed for this step.

Further reactions:
D-Glucose 1-phosphate <=> D-Glucose 6-phosphate (R08639, EC 5.4.2.2). Catalysed by phosphomannomutase / phosphoglucomutase: MTVDSCj20_1383.
1D-myo-Inositol 3-phosphate => myo-Inositol. 1D-myo-Inositol 3-phosphate + H2O <=> myo-Inositol + Orthophosphate (R01187, EC 3.1.3.25). Catalysed by myo-inositol-1(or 4)-monophosphatase: MTVDSCj20_0125.
